Biosynthesis of secondary metabolites - Roseburia intestinalis M50/1 (part 1 of 2)
KEGG pathway rim01110
Organism: Roseburia intestinalis M50/1 (Prokaryotes > Bacteria > Clostridia > Roseburia)
The steps and any description are KEGG's general ones. This genome's genes are matched to them by orthology.
Class: Pathway map

Valine/isoleucine biosynthesis, pyruvate => valine / 2-oxobutanoate => isoleucine (module M00019, complete in this genome)
1) Pyruvate <=> (S)-2-Acetolactate. (S)-2-Acetolactate + CO2 <=> 2 Pyruvate (R00226, EC 2.2.1.6). Catalysed by acetolactate synthase I/II/III large subunit: ROI_13130, ROI_35410; acetolactate synthase I/III small subunit: ROI_24400, ROI_35420.
2) (S)-2-Acetolactate <=> 3-Hydroxy-3-methyl-2-oxobutanoic acid (R05071, EC 1.1.1.86). Catalysed by ketol-acid reductoisomerase: ROI_24390.
3) 3-Hydroxy-3-methyl-2-oxobutanoic acid <=> (R)-2,3-Dihydroxy-3-methylbutanoate. (R)-2,3-Dihydroxy-3-methylbutanoate + NADP+ <=> 3-Hydroxy-3-methyl-2-oxobutanoic acid + NADPH + H+ (R04440, EC 1.1.1.86). Catalysed by ketol-acid reductoisomerase: ROI_24390.
* Alternative to steps 2-3: (S)-2-Acetolactate => (R)-2,3-Dihydroxy-3-methylbutanoate. (R)-2,3-Dihydroxy-3-methylbutanoate + NADP+ <=> (S)-2-Acetolactate + NADPH + H+ (R04439, EC 1.1.1.86). Catalysed by ketol-acid reductoisomerase: ROI_24390.
4) (R)-2,3-Dihydroxy-3-methylbutanoate <=> 3-Methyl-2-oxobutanoic acid. (R)-2,3-Dihydroxy-3-methylbutanoate <=> 3-Methyl-2-oxobutanoic acid + H2O (R04441, EC 4.2.1.9). Catalysed by dihydroxy-acid dehydratase: ROI_06880, ROI_13120.
5) 3-Methyl-2-oxobutanoic acid <=> L-Valine. L-Valine + 2-Oxoglutarate <=> 3-Methyl-2-oxobutanoic acid + L-Glutamate (R01214, EC 2.6.1.42). Catalysed by branched-chain amino acid aminotransferase: ROI_00500.
6) New starting compound: 2-Oxobutanoate <=> (S)-2-Aceto-2-hydroxybutanoate. Pyruvate + 2-Oxobutanoate <=> (S)-2-Aceto-2-hydroxybutanoate + CO2 (R08648, EC 2.2.1.6). Catalysed by acetolactate synthase I/II/III large subunit: ROI_13130, ROI_35410; acetolactate synthase I/III small subunit: ROI_24400, ROI_35420.
7) (S)-2-Aceto-2-hydroxybutanoate <=> (R)-3-Hydroxy-3-methyl-2-oxopentanoate (R05069, EC 1.1.1.86). Catalysed by ketol-acid reductoisomerase: ROI_24390.
8) (R)-3-Hydroxy-3-methyl-2-oxopentanoate <=> (R)-2,3-Dihydroxy-3-methylpentanoate. (R)-2,3-Dihydroxy-3-methylpentanoate + NADP+ <=> (R)-3-Hydroxy-3-methyl-2-oxopentanoate + NADPH + H+ (R05068, EC 1.1.1.86). Catalysed by ketol-acid reductoisomerase: ROI_24390.
9) (R)-2,3-Dihydroxy-3-methylpentanoate <=> (S)-3-Methyl-2-oxopentanoic acid. (R)-2,3-Dihydroxy-3-methylpentanoate <=> (S)-3-Methyl-2-oxopentanoic acid + H2O (R05070, EC 4.2.1.9). Catalysed by dihydroxy-acid dehydratase: ROI_06880, ROI_13120.
10) (S)-3-Methyl-2-oxopentanoic acid <=> L-Isoleucine. L-Isoleucine + 2-Oxoglutarate <=> (S)-3-Methyl-2-oxopentanoic acid + L-Glutamate (R02199, EC 2.6.1.42). Catalysed by branched-chain amino acid aminotransferase: ROI_00500.

Lysine biosynthesis, DAP aminotransferase pathway, aspartate => lysine (module M00527, complete in this genome)
1) L-Aspartate <=> 4-Phospho-L-aspartate. ATP + L-Aspartate <=> ADP + 4-Phospho-L-aspartate (R00480, EC 2.7.2.4). Catalysed by aspartate kinase: ROI_04100.
2) 4-Phospho-L-aspartate <=> L-Aspartate 4-semialdehyde. L-Aspartate 4-semialdehyde + Orthophosphate + NADP+ <=> 4-Phospho-L-aspartate + NADPH + H+ (R02291, EC 1.2.1.11). Catalysed by aspartate-semialdehyde dehydrogenase: ROI_24570.
3) L-Aspartate 4-semialdehyde <=> (2S,4S)-4-Hydroxy-2,3,4,5-tetrahydrodipicolinate. L-Aspartate 4-semialdehyde + Pyruvate <=> (2S,4S)-4-Hydroxy-2,3,4,5-tetrahydrodipicolinate + H2O (R10147, EC 4.3.3.7). Catalysed by 4-hydroxy-tetrahydrodipicolinate synthase: ROI_13380.
4) (2S,4S)-4-Hydroxy-2,3,4,5-tetrahydrodipicolinate <=> 2,3,4,5-Tetrahydrodipicolinate. 2,3,4,5-Tetrahydrodipicolinate + NAD+ + H2O <=> (2S,4S)-4-Hydroxy-2,3,4,5-tetrahydrodipicolinate + NADH + H+ (R04198, EC 1.17.1.8). Catalysed by 4-hydroxy-tetrahydrodipicolinate reductase: ROI_13390. Alternatively: 2,3,4,5-Tetrahydrodipicolinate + NADP+ + H2O <=> (2S,4S)-4-Hydroxy-2,3,4,5-tetrahydrodipicolinate + NADPH + H+ (R04199, EC 1.17.1.8). Catalysed by 4-hydroxy-tetrahydrodipicolinate reductase: ROI_13390.
5) 2,3,4,5-Tetrahydrodipicolinate <=> LL-2,6-Diaminoheptanedioate. LL-2,6-Diaminoheptanedioate + 2-Oxoglutarate <=> 2,3,4,5-Tetrahydrodipicolinate + L-Glutamate + H2O (R07613, EC 2.6.1.83). Catalysed by LL-diaminopimelate aminotransferase: ROI_10700.
6) LL-2,6-Diaminoheptanedioate <=> meso-2,6-Diaminoheptanedioate (R02735, EC 5.1.1.7). Catalysed by diaminopimelate epimerase: ROI_19220, ROI_25930.
7) meso-2,6-Diaminoheptanedioate <=> L-Lysine. meso-2,6-Diaminoheptanedioate <=> L-Lysine + CO2 (R00451, EC 4.1.1.20). Catalysed by diaminopimelate decarboxylase: ROI_00670.

Threonine biosynthesis, aspartate => homoserine => threonine (module M00018, complete in this genome)
1) L-Aspartate <=> 4-Phospho-L-aspartate. Reaction R00480 (ROI_04100), as in step 1 of module M00527.
2) 4-Phospho-L-aspartate <=> L-Aspartate 4-semialdehyde. Reaction R02291 (ROI_24570), as in step 2 of module M00527.
3) L-Aspartate 4-semialdehyde <=> L-Homoserine. L-Homoserine + NAD+ <=> L-Aspartate 4-semialdehyde + NADH + H+ (R01773, EC 1.1.1.3). Catalysed by homoserine dehydrogenase: ROI_30560. Alternatively: L-Homoserine + NADP+ <=> L-Aspartate 4-semialdehyde + NADPH + H+ (R01775, EC 1.1.1.3). Catalysed by homoserine dehydrogenase: ROI_30560.
4) L-Homoserine <=> O-Phospho-L-homoserine. ATP + L-Homoserine <=> ADP + O-Phospho-L-homoserine (R01771, EC 2.7.1.39). Catalysed by phosphoserine / homoserine phosphotransferase: ROI_10740.
5) O-Phospho-L-homoserine <=> L-Threonine. O-Phospho-L-homoserine + H2O <=> L-Threonine + Orthophosphate (R01466, EC 4.2.3.1). Catalysed by threonine synthase: ROI_22110.

Leucine biosynthesis, 2-oxoisovalerate => 2-oxoisocaproate (module M00432, complete in this genome)
1) 3-Methyl-2-oxobutanoic acid + Acetyl-CoA <=> alpha-Isopropylmalate. alpha-Isopropylmalate + CoA <=> Acetyl-CoA + 3-Methyl-2-oxobutanoic acid + H2O (R01213, EC 2.3.3.13). Catalysed by 2-isopropylmalate synthase: ROI_02210.
2) alpha-Isopropylmalate <=> (2R,3S)-3-Isopropylmalate. alpha-Isopropylmalate <=> 2-Isopropylmaleate + H2O (R03968, EC 4.2.1.33). Catalysed by 3-isopropylmalate/(R)-2-methylmalate dehydratase large subunit: ROI_24350; 3-isopropylmalate/(R)-2-methylmalate dehydratase small subunit: ROI_24340. Then: (2R,3S)-3-Isopropylmalate <=> 2-Isopropylmaleate + H2O (R04001, EC 4.2.1.33). Catalysed by 3-isopropylmalate/(R)-2-methylmalate dehydratase large subunit: ROI_24350; 3-isopropylmalate/(R)-2-methylmalate dehydratase small subunit: ROI_24340.
3) (2R,3S)-3-Isopropylmalate => 4-Methyl-2-oxopentanoate. (2R,3S)-3-Isopropylmalate + NAD+ <=> (2S)-2-Isopropyl-3-oxosuccinate + NADH + H+ (R04426, EC 1.1.1.85). Catalysed by 3-isopropylmalate dehydrogenase: ROI_13100. Then: 4-Methyl-2-oxopentanoate + CO2 <=> (2S)-2-Isopropyl-3-oxosuccinate (R01652). Non-enzymatic.

dTDP-L-Rha biosynthesis, Glc-1P => dTDP-L-Rha (module M00793, complete in this genome)
1) D-Glucose 1-phosphate <=> dTDP-glucose. dTTP + D-Glucose 1-phosphate <=> Diphosphate + dTDP-glucose (R02328, EC 2.7.7.24). Catalysed by glucose-1-phosphate thymidylyltransferase: ROI_04440.
2) dTDP-glucose <=> dTDP-4-oxo-6-deoxy-D-glucose. dTDP-glucose <=> dTDP-4-oxo-6-deoxy-D-glucose + H2O (R06513, EC 4.2.1.46). Catalysed by dTDP-glucose 4,6-dehydratase: ROI_04430.
3) dTDP-4-oxo-6-deoxy-D-glucose <=> dTDP-4-dehydro-beta-L-rhamnose (R06514, EC 5.1.3.13). Catalysed by dTDP-4-dehydrorhamnose 3,5-epimerase: ROI_04450, ROI_07700.
4) dTDP-4-dehydro-beta-L-rhamnose <=> dTDP-L-rhamnose. dTDP-L-rhamnose + NADP+ <=> dTDP-4-dehydro-beta-L-rhamnose + NADPH + H+ (R02777, EC 1.1.1.133). Catalysed by dTDP-4-dehydrorhamnose reductase: ROI_04410.

Histidine biosynthesis, PRPP => histidine (module M00026, partly present)
1) 5-Phospho-alpha-D-ribose 1-diphosphate <=> 1-(5-Phospho-D-ribosyl)-ATP. 1-(5-Phospho-D-ribosyl)-ATP + Diphosphate <=> ATP + 5-Phospho-alpha-D-ribose 1-diphosphate (R01071, EC 2.4.2.17). Catalysed by ATP phosphoribosyltransferase regulatory subunit: ROI_23430.
2) 1-(5-Phospho-D-ribosyl)-ATP <=> Phosphoribosyl-AMP. 1-(5-Phospho-D-ribosyl)-ATP + H2O <=> Phosphoribosyl-AMP + Diphosphate (R04035, EC 3.6.1.31). Catalysed by phosphoribosyl-AMP cyclohydrolase / phosphoribosyl-ATP pyrophosphohydrolase: ROI_23380.
3) Phosphoribosyl-AMP <=> 5-(5-Phospho-D-ribosylaminoformimino)-1-(5-phosphoribosyl)-imidazole-4-carboxamide. Phosphoribosyl-AMP + H2O <=> 5-(5-Phospho-D-ribosylaminoformimino)-1-(5-phosphoribosyl)-imidazole-4-carboxamide (R04037, EC 3.5.4.19). Catalysed by phosphoribosyl-AMP cyclohydrolase / phosphoribosyl-ATP pyrophosphohydrolase: ROI_23380.
4) 5-(5-Phospho-D-ribosylaminoformimino)-1-(5-phosphoribosyl)-imidazole-4-carboxamide <=> N-(5'-Phospho-D-1'-ribulosylformimino)-5-amino-1-(5''-phospho-D-ribosyl)-4-imidazolecarboxamide (R04640, EC 5.3.1.16). Catalysed by phosphoribosylformimino-5-aminoimidazole carboxamide ribotide isomerase: ROI_12940.
5) N-(5'-Phospho-D-1'-ribulosylformimino)-5-amino-1-(5''-phospho-D-ribosyl)-4-imidazolecarboxamide <=> D-erythro-1-(Imidazol-4-yl)glycerol 3-phosphate. N-(5'-Phospho-D-1'-ribulosylformimino)-5-amino-1-(5''-phospho-D-ribosyl)-4-imidazolecarboxamide + L-Glutamine <=> D-erythro-1-(Imidazol-4-yl)glycerol 3-phosphate + 1-(5'-Phosphoribosyl)-5-amino-4-imidazolecarboxamide + L-Glutamate (R04558, EC 4.3.2.10). Catalysed by imidazole glycerol-phosphate synthase subunit HisF: ROI_10130; imidazole glycerol-phosphate synthase subunit HisH: ROI_10120.
6) D-erythro-1-(Imidazol-4-yl)glycerol 3-phosphate <=> 3-(Imidazol-4-yl)-2-oxopropyl phosphate. D-erythro-1-(Imidazol-4-yl)glycerol 3-phosphate <=> 3-(Imidazol-4-yl)-2-oxopropyl phosphate + H2O (R03457, EC 4.2.1.19). Catalysed by imidazoleglycerol-phosphate dehydratase: ROI_23390.
7) 3-(Imidazol-4-yl)-2-oxopropyl phosphate <=> L-Histidinol phosphate. L-Histidinol phosphate + 2-Oxoglutarate <=> 3-(Imidazol-4-yl)-2-oxopropyl phosphate + L-Glutamate (R03243, EC 2.6.1.9). Catalysed by histidinol-phosphate aminotransferase: ROI_38050.
8) L-Histidinol phosphate <=> L-Histidinol. L-Histidinol phosphate + H2O <=> L-Histidinol + Orthophosphate (R03013, EC 3.1.3.15). Catalysed by histidinol-phosphatase (PHP family): ROI_38890.
9) L-Histidinol <=> L-Histidinal. L-Histidinol + NAD+ <=> L-Histidinal + NADH + H+ (R03012, EC 1.1.1.23). Catalysed by histidinol dehydrogenase: ROI_23400.
10) L-Histidinal <=> L-Histidine. L-Histidinal + H2O + NAD+ <=> L-Histidine + NADH + H+ (R01163, EC 1.1.1.23). Catalysed by histidinol dehydrogenase: ROI_23400.

Shikimate pathway, phosphoenolpyruvate + erythrose-4P => chorismate (module M00022, partly present)
1) Phosphoenolpyruvate + D-Erythrose 4-phosphate <=> 2-Dehydro-3-deoxy-D-arabino-heptonate 7-phosphate. Phosphoenolpyruvate + D-Erythrose 4-phosphate + H2O <=> 2-Dehydro-3-deoxy-D-arabino-heptonate 7-phosphate + Orthophosphate (R01826, EC 2.5.1.54). Catalysed by 3-deoxy-7-phosphoheptulonate synthase: ROI_25280, ROI_34900.
2) 2-Dehydro-3-deoxy-D-arabino-heptonate 7-phosphate <=> 3-Dehydroquinate. 2-Dehydro-3-deoxy-D-arabino-heptonate 7-phosphate <=> 3-Dehydroquinate + Orthophosphate (R03083, EC 4.2.3.4). Catalysed by 3-dehydroquinate synthase: ROI_23070.
3) 3-Dehydroquinate <=> 3-Dehydroshikimate. 3-Dehydroquinate <=> 3-Dehydroshikimate + H2O (R03084, EC 4.2.1.10). Catalysed by 3-dehydroquinate dehydratase I: ROI_17030, ROI_25260.
4) 3-Dehydroshikimate <=> Shikimate. Reaction R02413. No gene is listed for this step.
5) Shikimate <=> Shikimate 3-phosphate. ATP + Shikimate <=> ADP + Shikimate 3-phosphate (R02412, EC 2.7.1.71). Catalysed by shikimate kinase: ROI_15640, ROI_17080.
6) Shikimate 3-phosphate <=> 5-O-(1-Carboxyvinyl)-3-phosphoshikimate. Phosphoenolpyruvate + Shikimate 3-phosphate <=> Orthophosphate + 5-O-(1-Carboxyvinyl)-3-phosphoshikimate (R03460, EC 2.5.1.19). Catalysed by 3-phosphoshikimate 1-carboxyvinyltransferase: ROI_13000.
7) 5-O-(1-Carboxyvinyl)-3-phosphoshikimate <=> Chorismate. 5-O-(1-Carboxyvinyl)-3-phosphoshikimate <=> Chorismate + Orthophosphate (R01714, EC 4.2.3.5). Catalysed by chorismate synthase: ROI_12990.

C5 isoprenoid biosynthesis, non-mevalonate pathway (module M00096, partly present)
1) D-Glyceraldehyde 3-phosphate + Pyruvate <=> 1-Deoxy-D-xylulose 5-phosphate. Pyruvate + D-Glyceraldehyde 3-phosphate <=> 1-Deoxy-D-xylulose 5-phosphate + CO2 (R05636, EC 2.2.1.7). Catalysed by 1-deoxy-D-xylulose-5-phosphate synthase: ROI_25080.
2) 1-Deoxy-D-xylulose 5-phosphate <=> 2-C-Methyl-D-erythritol 4-phosphate. 2-C-Methyl-D-erythritol 4-phosphate + NADP+ <=> 1-Deoxy-D-xylulose 5-phosphate + NADPH + H+ (R05688, EC 1.1.1.267). Catalysed by 1-deoxy-D-xylulose-5-phosphate reductoisomerase: ROI_21400.
3) 2-C-Methyl-D-erythritol 4-phosphate <=> 4-(Cytidine 5'-diphospho)-2-C-methyl-D-erythritol. 2-C-Methyl-D-erythritol 4-phosphate + CTP <=> 4-(Cytidine 5'-diphospho)-2-C-methyl-D-erythritol + Diphosphate (R05633, EC 2.7.7.60). Catalysed by 2-C-methyl-D-erythritol 4-phosphate cytidylyltransferase: ROI_17330.
4) 4-(Cytidine 5'-diphospho)-2-C-methyl-D-erythritol <=> 2-Phospho-4-(cytidine 5'-diphospho)-2-C-methyl-D-erythritol. 4-(Cytidine 5'-diphospho)-2-C-methyl-D-erythritol + ATP <=> 2-Phospho-4-(cytidine 5'-diphospho)-2-C-methyl-D-erythritol + ADP (R05634, EC 2.7.1.148). Catalysed by 4-diphosphocytidyl-2-C-methyl-D-erythritol kinase: ROI_08510.
5) 2-Phospho-4-(cytidine 5'-diphospho)-2-C-methyl-D-erythritol <=> 2-C-Methyl-D-erythritol 2,4-cyclodiphosphate. 2-Phospho-4-(cytidine 5'-diphospho)-2-C-methyl-D-erythritol <=> 2-C-Methyl-D-erythritol 2,4-cyclodiphosphate + CMP (R05637, EC 4.6.1.12). Catalysed by 2-C-methyl-D-erythritol 2,4-cyclodiphosphate synthase: ROI_10200.
6) 2-C-Methyl-D-erythritol 2,4-cyclodiphosphate <=> 1-Hydroxy-2-methyl-2-butenyl 4-diphosphate. Reaction R08689 or R10859. No gene is listed for this step.
7) 1-Hydroxy-2-methyl-2-butenyl 4-diphosphate <=> Isopentenyl diphosphate. 1-Hydroxy-2-methyl-2-butenyl 4-diphosphate + 2 Reduced ferredoxin + 2 H+ <=> Isopentenyl diphosphate + 2 Oxidized ferredoxin + H2O (R05884, EC 1.17.7.4). Catalysed by 4-hydroxy-3-methylbut-2-en-1-yl diphosphate reductase: ROI_21950.
8) Isopentenyl diphosphate <=> Dimethylallyl diphosphate. Reaction R01123. No gene is listed for this step.

Pantothenate biosynthesis, valine/L-aspartate => pantothenate (module M00119, partly present)
1) L-Valine <=> 3-Methyl-2-oxobutanoic acid. Reaction R01214 (ROI_00500), as in step 5 of module M00019.
2) 3-Methyl-2-oxobutanoic acid <=> 2-Dehydropantoate. 5,10-Methylenetetrahydrofolate + 3-Methyl-2-oxobutanoic acid + H2O <=> Tetrahydrofolate + 2-Dehydropantoate (R01226, EC 2.1.2.11). Catalysed by 3-methyl-2-oxobutanoate hydroxymethyltransferase: ROI_32340.
3) 2-Dehydropantoate <=> (R)-Pantoate. Reaction R02472. No gene is listed for this step.
4) New starting compound: L-Aspartate <=> beta-Alanine. L-Aspartate <=> beta-Alanine + CO2 (R00489, EC 4.1.1.11). Catalysed by aspartate 1-decarboxylase: ROI_32320.
5) (R)-Pantoate + beta-Alanine <=> Pantothenate. ATP + (R)-Pantoate + beta-Alanine <=> AMP + Diphosphate + Pantothenate (R02473, EC 6.3.2.1). Catalysed by pantoate--beta-alanine ligase: ROI_32330.

Trehalose biosynthesis, D-glucose-1P => trehalose (module M00565, partly present)
1) D-Glucose 1-phosphate <=> ADP-glucose. ATP + D-Glucose 1-phosphate <=> Diphosphate + ADP-glucose (R00948, EC 2.7.7.27). Catalysed by glucose-1-phosphate adenylyltransferase: ROI_15570, ROI_15580.
2) ADP-glucose <=> Amylose. ADP-glucose + Amylose <=> ADP + Amylose (R02421, EC 2.4.1.21). Catalysed by starch synthase: ROI_22550, ROI_25000.
3) Amylose <=> Starch (R02110, EC 2.4.1.18). Catalysed by 1,4-alpha-glucan branching enzyme: ROI_34590.
4) Starch <=> Maltodextrin. Starch + n H2O <=> (n+1) Maltodextrin (R11261, EC 3.2.1.68). Catalysed by isoamylase: ROI_13780, ROI_20770.
5) Maltodextrin <=> 1-alpha-D-[(1->4)-alpha-D-Glucosyl](n-1)-alpha-D-glucopyranoside. Reaction R01824. No gene is listed for this step.
6) 1-alpha-D-[(1->4)-alpha-D-Glucosyl](n-1)-alpha-D-glucopyranoside <=> alpha,alpha-Trehalose. Reaction R11256. No gene is listed for this step.

Ornithine-ammonia cycle (module M00978, partly present)
1) Ammonia <=> L-Glutamine. ATP + L-Glutamate + Ammonia <=> ADP + Orthophosphate + L-Glutamine (R00253, EC 6.3.1.2). Catalysed by glutamine synthetase: ROI_12950, ROI_30090.
2) L-Glutamine <=> Carbamoyl phosphate. 2 ATP + L-Glutamine + HCO3- + H2O <=> 2 ADP + Orthophosphate + L-Glutamate + Carbamoyl phosphate (R00575, EC 6.3.5.5). Catalysed by carbamoyl-phosphate synthase large subunit: ROI_30610; carbamoyl-phosphate synthase small subunit: ROI_30600.
3) Carbamoyl phosphate <=> L-Citrulline. Reaction R01398. No gene is listed for this step.
4) L-Citrulline <=> N-(L-Arginino)succinate. ATP + L-Citrulline + L-Aspartate <=> AMP + Diphosphate + N-(L-Arginino)succinate (R01954, EC 6.3.4.5). Catalysed by argininosuccinate synthase: ROI_17880.
5) N-(L-Arginino)succinate <=> L-Arginine. N-(L-Arginino)succinate <=> Fumarate + L-Arginine (R01086, EC 4.3.2.1). Catalysed by argininosuccinate lyase: ROI_24580.
6) L-Arginine <=> CO2 + Ammonia. Reaction R13308. No gene is listed for this step.

Phenylalanine biosynthesis, chorismate => phenylpyruvate => phenylalanine (module M00024, partly present)
1) Chorismate <=> Prephenate (R01715, EC 5.4.99.5). Catalysed by chorismate mutase: ROI_30550; chorismate mutase / prephenate dehydratase: ROI_21460.
2) Prephenate <=> Phenylpyruvate. Prephenate <=> Phenylpyruvate + H2O + CO2 (R01373, EC 4.2.1.51). Catalysed by chorismate mutase / prephenate dehydratase: ROI_21460.
3) Phenylpyruvate <=> L-Phenylalanine. L-Phenylalanine + 2-Oxoglutarate <=> Phenylpyruvate + L-Glutamate (R00694, EC 2.6.1.1, 2.6.1.9). Catalysed by histidinol-phosphate aminotransferase: ROI_38050; aspartate aminotransferase: ROI_38040.

C10-C20 isoprenoid biosynthesis, bacteria (module M00364, partly present)
1) Dimethylallyl diphosphate + Isopentenyl diphosphate <=> Geranyl diphosphate. Dimethylallyl diphosphate + Isopentenyl diphosphate <=> Diphosphate + Geranyl diphosphate (R01658, EC 2.5.1.1). Catalysed by geranylgeranyl diphosphate synthase, type II: ROI_25090.
2) Geranyl diphosphate + Isopentenyl diphosphate <=> trans,trans-Farnesyl diphosphate. Geranyl diphosphate + Isopentenyl diphosphate <=> Diphosphate + trans,trans-Farnesyl diphosphate (R02003, EC 2.5.1.10). Catalysed by geranylgeranyl diphosphate synthase, type II: ROI_25090.
3) trans,trans-Farnesyl diphosphate + Isopentenyl diphosphate <=> Geranylgeranyl diphosphate. trans,trans-Farnesyl diphosphate + Isopentenyl diphosphate <=> Diphosphate + Geranylgeranyl diphosphate (R02061, EC 2.5.1.29). Catalysed by geranylgeranyl diphosphate synthase, type II: ROI_25090.

Further reactions
* Acetyl-CoA <=> Acetoacetyl-CoA. 2 Acetyl-CoA <=> CoA + Acetoacetyl-CoA (R00238, EC 2.3.1.9). Catalysed by acetyl-CoA C-acetyltransferase: ROI_30650.
* L-Glutamate <=> L-Glutamyl-tRNA(Glu). tRNA(Glu) + L-Glutamate + ATP <=> L-Glutamyl-tRNA(Glu) + Diphosphate + AMP (R05578, EC 6.1.1.17, 6.1.1.24). Catalysed by glutamyl-tRNA synthetase: ROI_20740.
* 2-Phosphoglycolate <=> Glycolate. 2-Phosphoglycolate + H2O <=> Glycolate + Orthophosphate (R01334, EC 3.1.3.18). Catalysed by phosphoglycolate phosphatase: ROI_00530, ROI_06600, ROI_19070.
* Glycine <=> L-Serine. 5,10-Methylenetetrahydrofolate + Glycine + H2O <=> Tetrahydrofolate + L-Serine (R00945, EC 2.1.2.1). Catalysed by glycine hydroxymethyltransferase: ROI_00800.
* GTP <=> 2,5-Diamino-6-(5-phospho-D-ribosylamino)pyrimidin-4(3H)-one. GTP + 4 H2O <=> Formate + 2,5-Diamino-6-(5-phospho-D-ribosylamino)pyrimidin-4(3H)-one + 2 Orthophosphate (R00425, EC 3.5.4.25). Catalysed by 3,4-dihydroxy 2-butanone 4-phosphate synthase / GTP cyclohydrolase II: ROI_02380.
* 2,5-Diamino-6-(5-phospho-D-ribosylamino)pyrimidin-4(3H)-one <=> 5-Amino-6-(5'-phosphoribosylamino)uracil. 2,5-Diamino-6-(5-phospho-D-ribosylamino)pyrimidin-4(3H)-one + H2O <=> 5-Amino-6-(5'-phosphoribosylamino)uracil + Ammonia (R03459, EC 3.5.4.26). Catalysed by diaminohydroxyphosphoribosylaminopyrimidine deaminase / 5-amino-6-(5-phosphoribosylamino)uracil reductase: ROI_02360.
* 5-Amino-6-(5'-phosphoribosylamino)uracil <=> 5-Amino-6-(5'-phospho-D-ribitylamino)uracil. 5-Amino-6-(5'-phospho-D-ribitylamino)uracil + NADP+ <=> 5-Amino-6-(5'-phosphoribosylamino)uracil + NADPH + H+ (R03458, EC 1.1.1.193). Catalysed by diaminohydroxyphosphoribosylaminopyrimidine deaminase / 5-amino-6-(5-phosphoribosylamino)uracil reductase: ROI_02360.
* D-Ribulose 5-phosphate <=> L-3,4-Dihydroxybutan-2-one 4-phosphate. D-Ribulose 5-phosphate <=> L-3,4-Dihydroxybutan-2-one 4-phosphate + Formate (R07281, EC 4.1.99.12). Catalysed by 3,4-dihydroxy 2-butanone 4-phosphate synthase / GTP cyclohydrolase II: ROI_02380.
* 5-Amino-6-(1-D-ribitylamino)uracil + L-3,4-Dihydroxybutan-2-one 4-phosphate <=> 6,7-Dimethyl-8-(D-ribityl)lumazine. 5-Amino-6-(1-D-ribitylamino)uracil + L-3,4-Dihydroxybutan-2-one 4-phosphate <=> 6,7-Dimethyl-8-(D-ribityl)lumazine + 2 H2O + Orthophosphate (R04457, EC 2.5.1.78). Catalysed by 6,7-dimethyl-8-ribityllumazine synthase: ROI_02390.
* Riboflavin <=> FMN. ATP + Riboflavin <=> ADP + FMN (R00549, EC 2.7.1.26). Catalysed by riboflavin kinase / FMN adenylyltransferase: ROI_21710.
* FMN <=> FAD. ATP + FMN <=> Diphosphate + FAD (R00161, EC 2.7.7.2). Catalysed by riboflavin kinase / FMN adenylyltransferase: ROI_21710.
* D-Mannose 1-phosphate <=> GDP-mannose. GTP + D-Mannose 1-phosphate <=> Diphosphate + GDP-mannose (R00885, EC 2.7.7.13). Catalysed by mannose-1-phosphate guanylyltransferase: ROI_08290.
* Uroporphyrinogen III <=> Precorrin 2. 2 S-Adenosyl-L-methionine + Uroporphyrinogen III <=> 2 S-Adenosyl-L-homocysteine + Precorrin 2 (R03194, EC 2.1.1.107). Catalysed by uroporphyrin-III C-methyltransferase / precorrin-2 dehydrogenase / sirohydrochlorin ferrochelatase: ROI_01430.
* Precorrin 2 <=> Sirohydrochlorin. Precorrin 2 + NAD+ <=> Sirohydrochlorin + NADH + H+ (R03947, EC 1.3.1.76). Catalysed by uroporphyrin-III C-methyltransferase / precorrin-2 dehydrogenase / sirohydrochlorin ferrochelatase: ROI_01430.
* Sirohydrochlorin <=> Siroheme. Siroheme + 2 H+ <=> Fe2+ + Sirohydrochlorin (R02864, EC 4.99.1.4). Catalysed by uroporphyrin-III C-methyltransferase / precorrin-2 dehydrogenase / sirohydrochlorin ferrochelatase: ROI_01430.
* Anthraniloyl-CoA <=> 2-Methylquinolin-4-ol. Anthraniloyl-CoA + 2 Malonyl-CoA <=> 2-Methylquinolin-4-ol + 3 CO2 + 3 CoA (R12049, EC 2.3.1.-). Catalysed by acyl carrier protein: ROI_01690, ROI_10520.
* Indoleglycerol phosphate <=> Indole. Indoleglycerol phosphate <=> Indole + D-Glyceraldehyde 3-phosphate (R02340, EC 4.2.1.20). Catalysed by tryptophan synthase alpha chain: ROI_26840; tryptophan synthase beta chain: ROI_26850; tryptophan synthase beta chain: ROI_19600.
* L-Methionine <=> S-Adenosyl-L-methionine. Orthophosphate + Diphosphate + S-Adenosyl-L-methionine <=> ATP + L-Methionine + H2O (R00177, EC 2.5.1.6). Catalysed by S-adenosylmethionine synthetase: ROI_15700.
* Acetyl-CoA + Oxaloacetate <=> Citrate. Citrate + CoA <=> Acetyl-CoA + H2O + Oxaloacetate (R00351, EC 2.3.3.1, 2.3.3.3). Catalysed by citrate synthase: ROI_05900, ROI_22180, ROI_26170; citrate (Re)-synthase: ROI_22460.
* Citrate <=> cis-Aconitate. Citrate <=> cis-Aconitate + H2O (R01325, EC 4.2.1.3). Catalysed by aconitate hydratase: ROI_34560.
* cis-Aconitate <=> Isocitrate. Isocitrate <=> cis-Aconitate + H2O (R01900, EC 4.2.1.3). Catalysed by aconitate hydratase: ROI_34560.
* Chorismate <=> Anthranilate. Chorismate + Ammonia <=> Anthranilate + Pyruvate + H2O (R00985, EC 4.1.3.27). Catalysed by anthranilate synthase component II: ROI_26890.
* Chorismate <=> Anthranilate. Chorismate + L-Glutamine <=> Anthranilate + Pyruvate + L-Glutamate (R00986, EC 4.1.3.27). Catalysed by anthranilate synthase component II: ROI_26890.
* Anthranilate <=> N-(5-Phospho-D-ribosyl)anthranilate. N-(5-Phospho-D-ribosyl)anthranilate + Diphosphate <=> Anthranilate + 5-Phospho-alpha-D-ribose 1-diphosphate (R01073, EC 2.4.2.18). Catalysed by anthranilate phosphoribosyltransferase: ROI_26830.
* 1-(2-Carboxyphenylamino)-1-deoxy-D-ribulose 5-phosphate <=> Indoleglycerol phosphate. 1-(2-Carboxyphenylamino)-1-deoxy-D-ribulose 5-phosphate <=> Indoleglycerol phosphate + CO2 + H2O (R03508, EC 4.1.1.48). Catalysed by indole-3-glycerol phosphate synthase: ROI_26880.
* Indoleglycerol phosphate <=> L-Tryptophan. L-Serine + Indoleglycerol phosphate <=> L-Tryptophan + D-Glyceraldehyde 3-phosphate + H2O (R02722, EC 4.2.1.20). Catalysed by tryptophan synthase alpha chain: ROI_26840; tryptophan synthase beta chain: ROI_26850; tryptophan synthase beta chain: ROI_19600.
* L-Arogenate <=> L-Phenylalanine. L-Arogenate <=> L-Phenylalanine + H2O + CO2 (R00691, EC 4.2.1.51). Catalysed by chorismate mutase / prephenate dehydratase: ROI_21460.
* O-Acetyl-L-serine + Hydrogen sulfide <=> L-Cysteine. O-Acetyl-L-serine + Hydrogen sulfide <=> L-Cysteine + Acetate (R00897, EC 2.5.1.47). Catalysed by cysteine synthase: ROI_02290.
* trans,trans-Farnesyl diphosphate <=> di-trans,poly-cis-Undecaprenyl diphosphate. trans,trans-Farnesyl diphosphate + 8 Isopentenyl diphosphate <=> di-trans,poly-cis-Undecaprenyl diphosphate + 8 Diphosphate (R06447, EC 2.5.1.31). Catalysed by undecaprenyl diphosphate synthase: ROI_21380.
* Acyl-carrier protein + Malonyl-CoA <=> Malonyl-[acyl-carrier protein]. Malonyl-CoA + Acyl-carrier protein <=> CoA + Malonyl-[acyl-carrier protein] (R01626, EC 2.3.1.39). Catalysed by [acyl-carrier-protein] S-malonyltransferase: ROI_01710.
